One subsystem of IAI1 (AuReMe/MeneVal), a genome-scale metabolic model of an organism or community that the file does not name: 3 reactions and 3 genes.

1. triphosphoribosyl-dephospho-CoA transferase
   3'-dephospho-CoA + ATP → 2'-(5''-triphospho-α-D-ribosyl)-3'-dephospho-CoA + adenine  (cytosol)
   Genes: ECIAI1_0597

2. apo-citrate lyase phosphoribosyl-dephospho-CoA transferase
   2'-(5''-triphospho-α-D-ribosyl)-3'-dephospho-CoA + an apo [citrate-lyase acyl-carrier protein] → a holo [citrate lyase acyl-carrier protein] + diphosphate  (cytosol)
   Genes: ECIAI1_0598

3. citrate lyase synthetase
   a holo [citrate lyase acyl-carrier protein] + acetate + ATP → an acetyl-holo [citrate lyase acyl-carrier protein] + diphosphate + AMP  (cytosol)
   Genes: ECIAI1_0602

Subsystem: citrate lyase activation